One subsystem of AGORA2 Cronobacter sakazakii 701, a genome-scale metabolic model of Cronobacter sakazakii 701, version 2.01: 9 reactions and 21 genes.

reaction | equation | compartment | EC | gene rule | PMID
Alanine Racemase | L-alanine <-> D-alanine | cytosol | 5.1.1.1 | (WP_004388598.1 or BN129_RS18360) or (WP_007851911.1 or BN129_RS16790) | -
D-alanine--D-alanine ligase (EC 6.3.2.4) | 2 D-alanine + ATP -> ADP + D-Alanyl-D-alanine + proton + hydrogenphosphate | cytosol | 6.3.2.4 | - | -
N-Acetyl-L-Aspartate Amidohydrolase | N-acetyl-L-aspartate(2-) + Water -> Acetate + L-aspartate | cytosol | 3.5.1.15 | BN129_RS08700 | -
Argininosuccinate Synthase | L-aspartate + ATP + L-citrulline -> AMP + N(omega)-(L-Arginino)succinate + proton + Diphosphate | cytosol | 6.3.4.5 | BN129_RS22225 or CsakCS931_RS15190 [WP_004386940.1] | -
Argininosuccinate Lyase | N(omega)-(L-Arginino)succinate <-> L-arginine + Fumarate | cytosol | 4.3.2.1 | WP_004386939.1 or BN129_RS22230 | -
asparagine synthetase | L-aspartate + ATP + Ammonium -> AMP + L-asparagine + proton + Diphosphate | cytosol | 6.3.1.1 | WP_044595211.1 or BN129_RS20615 | -
L-Asparagine:hydroxylamine gamma-aspartyltransferase | L-asparagine + proton + Hydroxylamine <-> L-Aspartylhydroxamate + Ammonium | cytosol | - | CsakCS931_RS10010 [WP_004387835.1] | -
L-aspartase | L-aspartate -> Fumarate + Ammonium | cytosol | 4.3.1.1 | WP_004387015.1 or BN129_RS18135 | -
Aspartate Transaminase | 2-Oxoglutarate + L-aspartate <-> L-glutamate + Oxaloacetate | cytosol | 2.6.1.1 | BN129_RS24425 or BN129_RS25550 or BN129_RS07560 or BN129_RS04595 or BN129_RS25555 or BN129_RS25545 or BN129_RS24420 | -

Subsystem: Alanine and aspartate metabolism